One subsystem of AGORA2 Staphylococcus aureus subsp aureus CIG1524, a genome-scale metabolic model of Staphylococcus aureus subsp aureus CIG1524, version 2.01: 9 reactions and 14 genes.

1. Acetyl Coenzyme A C-Acetyltransferase, EC 2.3.1.9
   2 Acetyl-CoA ⇌ Acetoacetyl-CoA + Coenzyme A  (cytosol)
   Genes: (DH38_RS08255 or DH38_RS09305 or DH38_RS07620) or (DH38_RS09305 or DH38_RS08255)
   Rhea 21039; KEGG R00238; MetaNetX MNXR95194

2. anthranilate synthase, EC 4.1.3.27
   chorismate + L-glutamine → anthranilate + L-glutamate + proton + Pyruvate  (cytosol)
   Genes: 931454.3.1773_1.peg or 931454.3.1774_2.peg
   MetaNetX MNXR32743

3. anthranilate phosphoribosyltransferase, EC 2.4.2.18
   anthranilate + 5-Phospho-alpha-D-ribose 1-diphosphate → Diphosphate + N-(5-Phospho-D-ribosyl)anthranilate  (cytosol)
   Genes: 931454.3.1775_5.peg
   MetaNetX MNXR68365

4. phosphoribosylanthranilate isomerase, EC 5.3.1.24
   N-(5-Phospho-D-ribosyl)anthranilate ⇌ 1-(2-Carboxyphenylamino)-1-deoxy-D-ribulose 5-phosphate  (cytosol)
   Genes: 931454.3.1777_6.peg
   MetaNetX MNXR4422

5. indole-3-glycerol-phosphate synthase, EC 4.1.1.48
   1-(2-Carboxyphenylamino)-1-deoxy-D-ribulose 5-phosphate + proton → C-(3-Indolyl)-glycerol 3-phosphate + Carbon dioxide + Water  (cytosol)
   Genes: 931454.3.1776_9.peg
   MetaNetX MNXR3091

6. tryptophan synthase (indoleglycerol phosphate), EC 4.2.1.20
   C-(3-Indolyl)-glycerol 3-phosphate + L-serine → Glyceraldehyde 3-phosphate + Water + L-tryptophan  (cytosol)
   Genes: 931454.3.1778_11.peg or 931454.3.1779_10.peg
   MetaNetX MNXR7565

7. (1S,2R)-1-C-(indol-3-yl)glycerol 3-phosphate, EC 4.2.1.20
   C-(3-Indolyl)-glycerol 3-phosphate ⇌ Glyceraldehyde 3-phosphate + Indole  (cytosol)
   Genes: DH38_RS12765 and DH38_RS12770
   MetaNetX MNXR9546

8. tryptophan synthase (indole), EC 4.2.1.122, 4.2.1.20
   Indole + L-serine → Water + L-tryptophan  (cytosol)
   Genes: DH38_RS12770 and DH38_RS12765

9. anthranilate synthase 2, EC 4.1.3.27
   chorismate + Ammonium → anthranilate + Water + proton + Pyruvate  (cytosol)
   Genes: DH38_RS12740 and DH38_RS12745
   MetaNetX MNXR81688

Subsystem: Tryptophan metabolism